Cardiolipin Biosynthesis CL(8:0/13:0/i-14:0/19:0) (SMP0307084)

Organism: Mus musculus
Category: Metabolite Pathway / Metabolic

Description:
Cardiolipin (CL) is an important component of the inner mitochondrial membrane where it constitutes about 20% of the total lipid composition. It is essential for the optimal function of numerous enzymes that are involved in mitochondrial energy metabolism (Wikipedia). Cardiolipin biosynthesis occurs mainly in the mitochondria, but there also exists an alternative synthesis route for CDP-diacylglycerol that takes place in the endoplasmic reticulum. This second route may supplement this pathway. All membrane-localized enzymes are coloured dark green in the image. First, dihydroxyacetone phosphate (or glycerone phosphate) from glycolysis is used by the cytosolic enzyme glycerol-3-phosphate dehydrogenase [NAD(+)] to synthesize sn-glycerol 3-phosphate. Second, the mitochondrial outer membrane enzyme glycerol-3-phosphate acyltransferase esterifies an acyl-group to the sn-1 position of sn-glycerol 3-phosphate to form 1-acyl-sn-glycerol 3-phosphate (lysophosphatidic acid or LPA). Third, the enzyme 1-acyl-sn-glycerol-3-phosphate acyltransferase converts LPA into phosphatidic acid (PA or 1,2-diacyl-sn-glycerol 3-phosphate) by esterifying an acyl-group to the sn-2 position of the glycerol backbone. PA is then transferred to the inner mitochondrial membrane to continue cardiolipin synthesis. Fourth, magnesium-dependent phosphatidate cytidylyltransferase catalyzes the conversion of PA into CDP-diacylglycerol. Fifth, CDP-diacylglycerol--glycerol-3-phosphate 3-phosphatidyltransferase synthesizes phosphatidylglycerophosphate (PGP). Sixth, phosphatidylglycerophosphatase and protein-tyrosine phosphatase dephosphorylates PGP to form phosphatidylglycerol (PG). Last, cardiolipin synthase catalyzes the synthesis of cardiolipin by transferring a phosphatidyl group from a second CDP-diacylglycerol to PG. It requires a divalent metal cation cofactor.

Reactions among these elements:
1. Dihydroxyacetone phosphate + NADH => Glycerol 3-phosphate + NAD; catalyst: Glycerol-3-phosphate dehydrogenase [NAD(+)], cytoplasmic (Gpd1)
2. Octanoyl-CoA + Glycerol 3-phosphate => Coenzyme A + LysoPA(8:0/0:0); catalyst: Glycerol-3-phosphate acyltransferase (Gpam)
3. LysoPA(8:0/0:0) + Tridecanoyl-CoA => Coenzyme A + PA(8:0/13:0); catalyst: 1-Acyl-sn-glycerol-3-phosphate acyltransferase epsilon

Proteins:
Glycerol-3-phosphate dehydrogenase [NAD(+)], cytoplasmic (Gpd1, P13707); Glycerol-3-phosphate dehydrogenase [NAD(+)], cytoplasmic (Gpd1, Q5DTS5); 1-Acyl-sn-glycerol-3-phosphate acyltransferase epsilon (Agpat5, Q9D1E8); 1-acyl-sn-glycerol-3-phosphate acyltransferase epsilon (Agpat5, Q8CGN6); Phosphatidate cytidylyltransferase 2 (Cds2, Q99L43); Phosphatidate cytidylyltransferase 2 (Cds2, Q6NSU1); CDP-diacylglycerol--glycerol-3-phosphate 3-phosphatidyltransferase, mitochondrial (Pgs1, Q8BHF7); CDP-diacylglycerol--glycerol-3-phosphate 3-phosphatidyltransferase, mitochondrial (Pgs1, Q8R4R7); Phosphatidylglycerophosphatase and protein-tyrosine phosphatase 1 (Ptpmt1, Q66GT5); Phosphatidylglycerophosphatase and protein-tyrosine phosphatase 1 (Ptpmt1, Q9D622); Glycerol-3-phosphate acyltransferase; Cardiolipin synthase

Genes in the diagram:
Gpam, Crls1

Metabolites:
Coenzyme A; Cytidine monophosphate; Cytidine triphosphate; Dihydroxyacetone phosphate; Glycerol 3-phosphate; Hydrogen Ion; LysoPA(8:0/0:0); NAD; NADH; Octanoyl-CoA; PA(8:0/13:0); PG(16:0/16:0); Phosphate; Pyrophosphate; Tridecanoyl-CoA; Water

References:
PMID 3027100, PMID 3755721, PMID 3015943, PMID 1721057, PMID 16682971, PMID 16141072